L-arginine degradation VI (arginase 2 pathway) in an organism or community that the file does not name
Subsystem of Andres (Talon-Jost/SynCom), a genome-scale metabolic model of an organism or community that the file does not name. It holds 9 reactions and 3 genes.

1. L-Arginine amidinohydrolase (rxn00394_c0), EC 3.5.3.1
   H2O + L-Arginine → Urea + Ornithine  (cytosol)

2. L-Ornithine:2-oxo-acid aminotransferase (rxn00467_c0), EC 2.6.1.13
   2-Oxoglutarate + Ornithine ⇌ L-Glutamate + L-Glutamate5-semialdehyde  (cytosol)
   Genes: gnl_DSMZ_unitig_0_quiver_consensus_242354_243622

3. L-glutamate 5-semialdehyde dehydratase (spontaneous) (rxn02374_c0)
   L-Glutamate5-semialdehyde → H2O + H+ + 1-Pyrroline-5-carboxylate  (cytosol)

4. L-Proline:NAD+ 5-oxidoreductase (rxn00929_c0), EC 1.5.1.2
   2 H+ + NADH + 1-Pyrroline-5-carboxylate → NAD + L-Proline  (cytosol)
   Genes: gnl_DSMZ_unitig_0_quiver_consensus_6607469_6608284

5. proline oxidase (rxn13741_c0), EC 1.5.5.2
   L-Proline + Ubiquinone-8 → H+ + 1-Pyrroline-5-carboxylate + Ubiquinol-8  (cytosol)
   Genes: gnl_DSMZ_unitig_0_quiver_consensus_582488_578565 or gnl_DSMZ_unitig_0_quiver_consensus_6607469_6608284

6. L-Proline:NADP+ 5-oxidoreductase (rxn00931_c0), EC 1.5.1.2
   2 H+ + NADPH + 1-Pyrroline-5-carboxylate → NADP + L-Proline  (cytosol)
   Genes: gnl_DSMZ_unitig_0_quiver_consensus_6607469_6608284

7. L-ornithine:2-oxoglutarate aminotransferase (rxn00468_c0), EC 2.6.1.13
   2-Oxoglutarate + Ornithine → H2O + H+ + L-Glutamate + 3,4-Dihydro-2H-Pyrrole-2-carboxylate  (cytosol)
   Genes: gnl_DSMZ_unitig_0_quiver_consensus_242354_243622

8. trans-4-Hydroxy-L-proline:NAD+ 5-oxidoreductase (rxn02356_c0), EC 1.5.1.2
   NAD + trans-4-Hydroxy-L-proline → 2 H+ + NADH + 3-Hydroxy-L-1-pyrroline-5-carboxylate  (cytosol)
   Genes: gnl_DSMZ_unitig_0_quiver_consensus_6607469_6608284

9. trans-4-Hydroxy-L-proline:NADP+ 5-oxidoreductase (rxn02358_c0), EC 1.5.1.2
   NADP + trans-4-Hydroxy-L-proline → 2 H+ + NADPH + 3-Hydroxy-L-1-pyrroline-5-carboxylate  (cytosol)
   Genes: gnl_DSMZ_unitig_0_quiver_consensus_6607469_6608284